Metabolic pathways - Cronobacter sakazakii ATCC 29544 (part 8 of 9)
KEGG pathway csj01100
Organism: Cronobacter sakazakii ATCC 29544 (Prokaryotes > Bacteria > Enterobacteria > Cronobacter)
Derived from the reference map by orthology, which does not show that the pathway is active here.

Further reactions:
  3-Hydroxyanthranilate <=> Cinnavalininate. 2 3-Hydroxyanthranilate + 4 Oxygen <=> Cinnavalininate + 2 Superoxide + 2 Hydrogen peroxide + 2 H+ (R02670, EC 1.11.1.21, 1.11.1.6). Catalysed by catalase: CSK29544_03432; catalase-peroxidase: CSK29544_01642.
  Nicotinate D-ribonucleotide <=> Nicotinate. Nicotinate D-ribonucleotide + Diphosphate + ADP + Orthophosphate <=> Nicotinate + 5-Phospho-alpha-D-ribose 1-diphosphate + ATP + H2O + H+ (R01724, EC 6.3.4.21). Catalysed by nicotinate phosphoribosyltransferase: CSK29544_03718.
  Nicotinate <=> Nicotinamide. Nicotinamide + H2O <=> Nicotinate + Ammonia (R01268, EC 3.5.1.19). Catalysed by nicotinamidase/pyrazinamidase: CSK29544_03452.
  Nicotinate D-ribonucleotide <=> Deamino-NAD+. Deamino-NAD+ + H2O <=> AMP + Nicotinate D-ribonucleotide (R03004, EC 3.6.1.22, 3.6.1.9). Catalysed by NAD+ diphosphatase: CSK29544_00647; nucleoside triphosphate diphosphatase: CSK29544_01770.
  Nicotinate D-ribonucleotide <=> Nicotinate D-ribonucleoside. Nicotinate D-ribonucleotide + H2O <=> Nicotinate D-ribonucleoside + Orthophosphate (R03346, EC 3.1.3.5). Catalysed by 5'-nucleotidase: CSK29544_03960; 5'/3'-nucleotidase: CSK29544_01793; 5'-nucleotidase / UDP-sugar diphosphatase: CSK29544_04069.
  Nicotinate D-ribonucleoside <=> Nicotinate. Nicotinate D-ribonucleoside + Orthophosphate <=> Nicotinate + alpha-D-Ribose 1-phosphate + H+ (R02295, EC 2.4.2.1). Catalysed by purine-nucleoside phosphorylase: CSK29544_00303.
  NAD+ <=> NADP+. ATP + NAD+ <=> ADP + NADP+ (R00104, EC 2.7.1.23). Catalysed by NAD+ kinase: CSK29544_01859.
  NAD+ <=> NADP+. NADPH + NAD+ <=> NADP+ + NADH (R00112, EC 1.6.1.1). Catalysed by NAD(P) transhydrogenase: CSK29544_00755.
  NAD+ <=> Nicotinamide. NAD+ + Histone N6-acetyl-L-lysine + H2O <=> Nicotinamide + Histone-L-lysine + O-Acetyl-ADP-ribose + H+ (R10633, EC 2.3.1.286). Catalysed by NAD-dependent protein deacetylase/lipoamidase: CSK29544_03571.
  NAD+ <=> Nicotinamide. NAD+ + Protein N6-acetyl-L-lysine + H2O <=> Nicotinamide + Protein lysine + O-Acetyl-ADP-ribose + H+ (R10634, EC 2.3.1.286). Catalysed by NAD-dependent protein deacetylase/lipoamidase: CSK29544_03571.
  NAD+ <=> NADP+. NADPH + NAD+ + H+ <=> NADP+ + NADH + H+ (R13176, EC 7.1.1.1). Catalysed by proton-translocating NAD(P)+ transhydrogenase subunit alpha: CSK29544_03235; proton-translocating NAD(P)+ transhydrogenase subunit beta: CSK29544_03234.
  dGDP <=> dGTP. dGTP + Pyruvate <=> dGDP + Phosphoenolpyruvate (R01858, EC 2.7.1.40). Catalysed by pyruvate kinase: CSK29544_02696, CSK29544_03378.
  dGDP <=> dGMP. ATP + dGMP <=> ADP + dGDP (R02090, EC 2.7.4.8). Catalysed by guanylate kinase: CSK29544_01009.
  dCDP <=> dCMP. ATP + dCMP <=> ADP + dCDP (R01665, EC 2.7.4.25). Catalysed by CMP/dCMP kinase: CSK29544_03742.
  2-(alpha-D-Mannosyl)-3-phosphoglycerate <=> 2-O-(alpha-D-Mannosyl)-D-glycerate. 2-(alpha-D-Mannosyl)-3-phosphoglycerate + H2O <=> 2-O-(alpha-D-Mannosyl)-D-glycerate + Orthophosphate (R05790, EC 3.1.3.70). Catalysed by mannosyl-3-phosphoglycerate phosphatase: CSK29544_02573.
  L-Alanine <=> D-Alanine (R00401, EC 5.1.1.1). Catalysed by alanine racemase: CSK29544_01380, CSK29544_02773.
  Formate <=> CO2. Formate + NAD+ <=> H+ + CO2 + NADH (R00519, EC 1.17.1.9). Catalysed by formate dehydrogenase major subunit: CSK29544_00802, CSK29544_00803, CSK29544_04222; formate dehydrogenase iron-sulfur subunit: CSK29544_00801; formate dehydrogenase subunit gamma: CSK29544_00800.
  L-Citrulline <=> L-Arginine. L-Arginine + H2O <=> L-Citrulline + Ammonia (R00552, EC 3.5.3.6). Catalysed by arginine deiminase: CSK29544_00404.
  L-Arginine <=> D-Arginine (R00567, EC 5.1.1.10). Catalysed by amino-acid racemase: CSK29544_01720.
  Indole <=> L-Tryptophan. L-Serine + Indole <=> L-Tryptophan + H2O (R00674, EC 4.2.1.20). Catalysed by tryptophan synthase alpha chain: CSK29544_02857; tryptophan synthase beta chain: CSK29544_02858.
  Pyridoxal phosphate <=> Pyridoxamine phosphate. Pyridoxamine phosphate + H2O + Oxygen <=> Pyridoxal phosphate + Ammonia + Hydrogen peroxide (R00277, EC 1.4.3.5). Catalysed by pyridoxamine 5'-phosphate oxidase: CSK29544_03282.
  Pyridoxamine phosphate <=> Pyridoxamine. ATP + Pyridoxamine <=> ADP + Pyridoxamine phosphate (R02493, EC 2.7.1.35). Catalysed by pyridoxine kinase: CSK29544_03280.
  D-Glucono-1,5-lactone <=> D-Glucose. D-Glucose + Ubiquinone <=> D-Glucono-1,5-lactone + Ubiquinol (R06620, EC 1.1.5.2). Catalysed by quinoprotein glucose dehydrogenase: CSK29544_00132.
  D-Gluconic acid <=> 6-Phospho-D-gluconate. ATP + D-Gluconic acid <=> ADP + 6-Phospho-D-gluconate (R01737, EC 2.7.1.12). Catalysed by gluconokinase: CSK29544_01194.
  2-Dehydro-3-deoxy-D-gluconate <=> (4S)-4,6-Dihydroxy-2,5-dioxohexanoate. 2-Dehydro-3-deoxy-D-gluconate + NAD+ <=> (4S)-4,6-Dihydroxy-2,5-dioxohexanoate + NADH + H+ (R01542, EC 1.1.1.127). Catalysed by 2-dehydro-3-deoxy-D-gluconate 5-dehydrogenase: CSK29544_01713, CSK29544_03426.
  O-Phospho-L-serine <=> L-Cysteine. O-Phospho-L-serine + Hydrogen sulfide <=> L-Cysteine + Orthophosphate (R07274, EC 2.5.1.47). Catalysed by cysteine synthase: CSK29544_02040, CSK29544_04125.
  Thiamine <=> Thiamin monophosphate. ATP + Thiamine <=> ADP + Thiamin monophosphate (R02134, EC 2.7.1.89). Catalysed by thiamine kinase: CSK29544_03587.
  Thymine <=> Thymidine. Thymidine + Orthophosphate <=> Thymine + 2-Deoxy-D-ribose 1-phosphate (R01570, EC 2.4.2.2, 2.4.2.4). Catalysed by thymidine phosphorylase: CSK29544_00305; purine/pyrimidine-nucleoside phosphorylase: CSK29544_04185.
  Thymidine <=> dTMP. ATP + Thymidine <=> ADP + dTMP (R01567, EC 2.7.1.21). Catalysed by thymidine kinase: CSK29544_02836.
  dTTP <=> dTMP. dTTP + H2O <=> dTMP + Diphosphate (R11323, EC 3.6.1.9, 3.6.1.-). Catalysed by nucleoside triphosphate diphosphatase: CSK29544_01770; nucleoside triphosphate pyrophosphatase: CSK29544_00612.
  dTMP <=> Thymine. dTMP + H2O <=> Thymine + 2-Deoxy-D-ribose 1-phosphate (R12956, EC 3.2.2.10). Catalysed by pyrimidine/purine-5'-nucleotide nucleosidase: CSK29544_01761.
  Thymidine <=> dTMP. dTMP + H2O <=> Thymidine + Orthophosphate (R01569, EC 3.1.3.5, 3.1.3.89, 3.1.3.-). Catalysed by 5'-nucleotidase: CSK29544_03960; 5'/3'-nucleotidase: CSK29544_01793; 5'-deoxynucleotidase: CSK29544_02236; pyrimidine 5'-nucleotidase: CSK29544_00312; 5'-nucleotidase / UDP-sugar diphosphatase: CSK29544_04069.
  7,8-Diaminononanoate <=> 8-Amino-7-(carboxyamino)nonanoate. 7,8-Diaminononanoate + CO2 <=> 8-Amino-7-(carboxyamino)nonanoate (R12933, EC 6.3.3.3). Catalysed by dethiobiotin synthetase: CSK29544_03051, CSK29544_03872.
  3-Hydroxypimeloyl-CoA <=> 3-Oxopimeloyl-CoA. 3-Hydroxypimeloyl-CoA + NAD+ <=> 3-Oxopimeloyl-CoA + NADH + H+ (R05305, EC 1.1.1.35). Catalysed by 3-hydroxyacyl-CoA dehydrogenase / enoyl-CoA hydratase / 3-hydroxybutyryl-CoA epimerase: CSK29544_02191; 3-hydroxyacyl-CoA dehydrogenase / enoyl-CoA hydratase / 3-hydroxybutyryl-CoA epimerase / enoyl-CoA isomerase: CSK29544_00675.
  3-Oxopimeloyl-CoA <=> Glutaryl-CoA. 3-Oxopimeloyl-CoA + CoA <=> Glutaryl-CoA + Acetyl-CoA (R05586, EC 2.3.1.16). Catalysed by acetyl-CoA acyltransferase: CSK29544_00676, CSK29544_02190.
  Biotin <=> Biotinyl-5'-AMP. ATP + Biotin <=> Diphosphate + Biotinyl-5'-AMP (R01074, EC 6.3.4.15). Catalysed by BirA family transcriptional regulator, biotin operon repressor / biotin---[acetyl-CoA-carboxylase] ligase: CSK29544_00669.
  Biotinyl-5'-AMP <=> Holo-[carboxylase]. Biotinyl-5'-AMP + Apo-[carboxylase] <=> AMP + Holo-[carboxylase] (R05145, EC 6.3.4.15). Catalysed by BirA family transcriptional regulator, biotin operon repressor / biotin---[acetyl-CoA-carboxylase] ligase: CSK29544_00669.
  Urea <=> Urea-1-carboxylate. ATP + Urea + HCO3- <=> ADP + Orthophosphate + Urea-1-carboxylate (R00774, EC 6.3.4.6). Catalysed by urea/guanidine carboxylase: CSK29544_03082.
  Urea-1-carboxylate <=> CO2. Urea-1-carboxylate + H2O <=> 2 CO2 + 2 Ammonia (R00005, EC 3.5.1.54). Catalysed by allophanate hydrolase: CSK29544_03081.
  HCO3- <=> CO2. HCO3- + H+ <=> CO2 + H2O (R10092, EC 4.2.1.1). Catalysed by carbonic anhydrase: CSK29544_00130, CSK29544_04238.
  Starch <=> Dextrin. Starch <=> Dextrin + Maltose (R02112, EC 3.2.1.1). Catalysed by alpha-amylase: CSK29544_01078; maltose alpha-D-glucosyltransferase / alpha-amylase: CSK29544_03167.
  Maltodextrin <=> Maltose. Maltodextrin + H2O <=> Maltose (R11262, EC 3.2.1.1). Catalysed by alpha-amylase: CSK29544_01078; maltose alpha-D-glucosyltransferase / alpha-amylase: CSK29544_03167.
  Maltose <=> D-Glucose. Maltose + H2O <=> 2 D-Glucose (R00028, EC 3.2.1.20). Catalysed by alpha-glucosidase: CSK29544_03818, CSK29544_03997, CSK29544_04176.
  Maltose <=> alpha,alpha-Trehalose (R01557, EC 5.4.99.16). Catalysed by maltose alpha-D-glucosyltransferase / alpha-amylase: CSK29544_03167.
  Maltose <=> D-Glucose. Amylose + n D-Glucose <=> n Maltose (R05196, EC 2.4.1.25). Catalysed by 4-alpha-glucanotransferase: CSK29544_01212.
  Tetrahydrobiopterin <=> 7,8-Dihydrobiopterin. Tetrahydrobiopterin + NADP+ <=> 7,8-Dihydrobiopterin + NADPH + H+ (R11765, EC 1.5.1.3). Catalysed by dihydrofolate reductase: CSK29544_00222.
  O-Acetyl-L-serine <=> S-Sulfo-L-cysteine. O-Acetyl-L-serine + Thiosulfate <=> S-Sulfo-L-cysteine + Acetate (R03132, EC 2.5.1.144). Catalysed by S-sulfo-L-cysteine synthase (O-acetyl-L-serine-dependent): CSK29544_02036.
  Naringenin <=> Naringenin 7-O-beta-D-glucoside. Naringenin 7-O-beta-D-glucoside + H2O <=> Naringenin + beta-D-Glucose (R13081, EC 3.2.1.21). Catalysed by beta-glucosidase: CSK29544_02430.
  N-Acetylneuraminate <=> N-Acetyl-D-mannosamine. N-Acetylneuraminate <=> N-Acetyl-D-mannosamine + Pyruvate (R01811, EC 4.1.3.3). Catalysed by N-acetylneuraminate lyase: CSK29544_00589.
  (S)-4-Hydroxymandelonitrile <=> Dhurrin. Dhurrin + H2O <=> (S)-4-Hydroxymandelonitrile + beta-D-Glucose (R10035, EC 3.2.1.21). Catalysed by beta-glucosidase: CSK29544_02430.
  Reduced FMN <=> FMN. Reduced FMN + NADP+ <=> FMN + NADPH + H+ (R05706, EC 1.5.1.38). Catalysed by FMN reductase: CSK29544_03712.
  Reduced FMN <=> Prenylated FMNH2. Dimethylallyl phosphate + Reduced FMN <=> Prenylated FMNH2 + Orthophosphate (R11225, EC 2.5.1.129). Catalysed by flavin prenyltransferase: CSK29544_01801, CSK29544_02214.
  L-Ribulose 5-phosphate <=> L-Ribulose. ATP + L-Ribulose <=> ADP + L-Ribulose 5-phosphate (R02439, EC 2.7.1.16). Catalysed by L-ribulokinase: CSK29544_00209.
  Formaldehyde <=> Formate. Formaldehyde + NAD+ + H2O <=> Formate + NADH + H+ (R00604, EC 1.2.1.46). Catalysed by glutathione-independent formaldehyde dehydrogenase: CSK29544_00446.
  S-(Hydroxymethyl)glutathione <=> S-Formylglutathione. S-(Hydroxymethyl)glutathione + NAD+ <=> S-Formylglutathione + NADH + H+ (R06983, EC 1.1.1.284). Catalysed by S-(hydroxymethyl)glutathione dehydrogenase / alcohol dehydrogenase: CSK29544_02970.
  S-Formylglutathione <=> Formate. S-Formylglutathione + H2O <=> Formate + Glutathione (R00527, EC 3.1.2.12). Catalysed by S-formylglutathione hydrolase: CSK29544_02406.
  Molybdoenzyme molybdenum cofactor <=> Guanylyl molybdenum cofactor. Molybdoenzyme molybdenum cofactor + GTP <=> Guanylyl molybdenum cofactor + Diphosphate (R11581, EC 2.7.7.77). Catalysed by molybdenum cofactor guanylyltransferase: CSK29544_00964.
  Molybdoenzyme molybdenum cofactor <=> Cytidylyl molybdenum cofactor. Molybdoenzyme molybdenum cofactor + CTP <=> Cytidylyl molybdenum cofactor + Diphosphate (R11582, EC 2.7.7.76). Catalysed by molybdenum cofactor cytidylyltransferase: CSK29544_01069.
  Ureidoacrylate <=> Aminoacrylate. Ureidoacrylate + H2O <=> Aminoacrylate + Carbamate (R09980, EC 3.5.1.110). Catalysed by ureidoacrylate peracid hydrolase: CSK29544_03671.
  5-Oxoproline <=> L-Glutamate. ATP + 5-Oxoproline + 2 H2O <=> ADP + Orthophosphate + L-Glutamate (R00251, EC 3.5.2.9). Catalysed by 5-oxoprolinase (ATP-hydrolysing) subunit A: CSK29544_03929; 5-oxoprolinase (ATP-hydrolysing) subunit B: CSK29544_03931; 5-oxoprolinase (ATP-hydrolysing) subunit C: CSK29544_03930.
  Propanoate <=> Propanoyl-CoA. ATP + Propanoate + CoA <=> AMP + Diphosphate + Propanoyl-CoA (R00925, EC 6.2.1.1). Catalysed by acetyl-CoA synthetase: CSK29544_01404.
  Propanoate <=> Propanoyl phosphate. ATP + Propanoate <=> ADP + Propanoyl phosphate (R01353, EC 2.7.2.1). Catalysed by acetate kinase: CSK29544_02231.
  D-Tagatose 6-phosphate <=> D-Tagatose 1,6-bisphosphate. D-Tagatose 6-phosphate + ATP <=> D-Tagatose 1,6-bisphosphate + ADP (R03236, EC 2.7.1.11). Catalysed by 6-phosphofructokinase 1: CSK29544_01051; 6-phosphofructokinase 2: CSK29544_03421.
  D-Tagatose 6-phosphate <=> D-Tagatose 1,6-bisphosphate. CTP + D-Tagatose 6-phosphate <=> CDP + D-Tagatose 1,6-bisphosphate (R03237, EC 2.7.1.11). Catalysed by 6-phosphofructokinase 1: CSK29544_01051; 6-phosphofructokinase 2: CSK29544_03421.
  D-Tagatose 6-phosphate <=> D-Tagatose 1,6-bisphosphate. UTP + D-Tagatose 6-phosphate <=> UDP + D-Tagatose 1,6-bisphosphate (R03238, EC 2.7.1.11). Catalysed by 6-phosphofructokinase 1: CSK29544_01051; 6-phosphofructokinase 2: CSK29544_03421.
  D-Tagatose 6-phosphate <=> D-Tagatose 1,6-bisphosphate. ITP + D-Tagatose 6-phosphate <=> IDP + D-Tagatose 1,6-bisphosphate (R03239, EC 2.7.1.11). Catalysed by 6-phosphofructokinase 1: CSK29544_01051; 6-phosphofructokinase 2: CSK29544_03421.
  myo-Inositol 4-phosphate <=> myo-Inositol. myo-Inositol 4-phosphate + H2O <=> myo-Inositol + Orthophosphate (R01186, EC 3.1.3.25). Catalysed by myo-inositol-1(or 4)-monophosphatase: CSK29544_01928.
  Glycerone <=> Glycerol. Glycerol + NAD+ <=> Glycerone + NADH + H+ (R01034, EC 1.1.1.6). Catalysed by glycerol dehydrogenase: CSK29544_00359.
  4-Aminobutyraldehyde <=> 4-Aminobutanoate. 4-Aminobutyraldehyde + NAD+ + H2O <=> 4-Aminobutanoate + NADH + H+ (R02549, EC 1.2.1.19). Catalysed by aminobutyraldehyde dehydrogenase: CSK29544_03207.
  Putrescine <=> N-Acetylputrescine. Acetyl-CoA + Putrescine <=> CoA + N-Acetylputrescine (R01154, EC 2.3.1.57). Catalysed by diamine N-acetyltransferase: CSK29544_03063.
  Putrescine <=> 4-Aminobutyraldehyde. Putrescine + 2-Oxoglutarate <=> 4-Aminobutyraldehyde + L-Glutamate (R01155, EC 2.6.1.82). Catalysed by putrescine aminotransferase: CSK29544_00473.
  Spermidine <=> 1,3-Diaminopropane + 4-Aminobutyraldehyde. Spermidine + Oxygen + H2O <=> 1,3-Diaminopropane + 4-Aminobutyraldehyde + Hydrogen peroxide (R01914, EC 1.5.99.6). Catalysed by spermidine dehydrogenase: CSK29544_03197.
  Spermidine <=> 1,3-Diaminopropane + 4-Aminobutyraldehyde. Spermidine + Acceptor + H2O <=> 1,3-Diaminopropane + 4-Aminobutyraldehyde + Reduced acceptor (R01915, EC 1.5.99.6). Catalysed by spermidine dehydrogenase: CSK29544_03197.
  3,4-Dihydroxymandelaldehyde <=> 3,4-Dihydroxyphenylethyleneglycol. 3,4-Dihydroxyphenylethyleneglycol + NAD+ <=> 3,4-Dihydroxymandelaldehyde + NADH + H+ (R04880, EC 1.1.1.1). Catalysed by S-(hydroxymethyl)glutathione dehydrogenase / alcohol dehydrogenase: CSK29544_02970; acetaldehyde dehydrogenase / alcohol dehydrogenase: CSK29544_02837; alcohol dehydrogenase, propanol-preferring: CSK29544_02938; alcohol dehydrogenase: CSK29544_00790.
  Creatinine <=> N-Methylhydantoin. Creatinine + H2O <=> N-Methylhydantoin + Ammonia (R02922, EC 3.5.4.21). Catalysed by cytosine/creatinine deaminase: CSK29544_00335.
  L-Glutamate 5-semialdehyde <=> L-Glutamate. L-Glutamate 5-semialdehyde + NAD+ + H2O <=> L-Glutamate + NADH + H+ (R00245, EC 1.2.1.88). Catalysed by RHH-type transcriptional regulator, proline utilization regulon repressor / proline dehydrogenase / delta 1-pyrroline-5-carboxylate dehydrogenase: CSK29544_03668.
  3'-Phosphoadenylyl sulfate <=> Adenylyl sulfate. 3'-Phosphoadenylyl sulfate + H2O <=> Adenylyl sulfate + Orthophosphate (R00508, EC 3.1.3.7). Catalysed by 3'(2'), 5'-bisphosphate nucleotidase: CSK29544_01488.
  D-Galactose <=> D-Tagatose (R13545, EC 5.3.1.4). Catalysed by L-arabinose isomerase: CSK29544_00210.
  Arabinan <=> L-Arabinose. Arabinan + H2O <=> Arabinan + L-Arabinose (R01762, EC 3.2.1.55). Catalysed by alpha-L-arabinofuranosidase: CSK29544_03221.
  Lactose <=> alpha-D-Glucose + D-Galactose. Lactose + H2O <=> alpha-D-Glucose + D-Galactose (R01678, EC 3.2.1.23). Catalysed by beta-galactosidase: CSK29544_00440, CSK29544_04272.
  Raffinose <=> Sucrose. Raffinose + H2O <=> D-Galactose + Sucrose (R01103, EC 3.2.1.22). Catalysed by alpha-galactosidase: CSK29544_00810.
  Raffinose <=> Melibiose. Raffinose + H2O <=> Melibiose + D-Fructose (R02410, EC 3.2.1.26). Catalysed by beta-fructofuranosidase: CSK29544_00511.
  Melibiose <=> D-Glucose. Melibiose + H2O <=> D-Galactose + D-Glucose (R01101, EC 3.2.1.22). Catalysed by alpha-galactosidase: CSK29544_00810.
  Stachyose <=> D-Gal alpha 1->6D-Gal alpha 1->6D-Glucose. Stachyose + H2O <=> D-Gal alpha 1->6D-Gal alpha 1->6D-Glucose + D-Fructose (R03635, EC 3.2.1.26). Catalysed by beta-fructofuranosidase: CSK29544_00511.
  D-Gal alpha 1->6D-Gal alpha 1->6D-Glucose <=> D-Galactose. D-Gal alpha 1->6D-Gal alpha 1->6D-Glucose + H2O <=> D-Galactose + Melibiose (R05549, EC 3.2.1.22). Catalysed by alpha-galactosidase: CSK29544_00810.
  Raffinose <=> Stachyose. Stachyose + H2O <=> Raffinose + D-Galactose (R03634, EC 3.2.1.22). Catalysed by alpha-galactosidase: CSK29544_00810.
  sn-Glycerol 3-phosphate <=> Glycerone phosphate. sn-Glycerol 3-phosphate + NAD+ <=> Glycerone phosphate + NADH + H+ (R00842, EC 1.1.1.94). Catalysed by glycerol-3-phosphate dehydrogenase (NAD(P)+): CSK29544_01044.
  sn-Glycerol 3-phosphate <=> Glycerone phosphate. sn-Glycerol 3-phosphate + NADP+ <=> Glycerone phosphate + NADPH + H+ (R00844, EC 1.1.1.94). Catalysed by glycerol-3-phosphate dehydrogenase (NAD(P)+): CSK29544_01044.
  sn-Glycerol 3-phosphate <=> Glycerol. ATP + Glycerol <=> ADP + sn-Glycerol 3-phosphate (R00847, EC 2.7.1.30). Catalysed by glycerol kinase: CSK29544_00828.
  sn-Glycerol 3-phosphate <=> Glycerone phosphate. sn-Glycerol 3-phosphate + FAD <=> Glycerone phosphate + FADH2 (R00848, EC 1.1.5.3). Catalysed by glycerol-3-phosphate dehydrogenase: CSK29544_01205.
  sn-Glycerol 3-phosphate <=> 1-Acyl-sn-glycerol 3-phosphate. Acyl phosphate + sn-Glycerol 3-phosphate <=> 1-Acyl-sn-glycerol 3-phosphate + Orthophosphate (R12241, EC 2.3.1.275). Catalysed by acyl phosphate:glycerol-3-phosphate acyltransferase: CSK29544_01621.
  1-Organyl-2-lyso-sn-glycero-3-phosphocholine <=> 1-Radyl-2-acyl-sn-glycero-3-phosphocholine. 1-Radyl-2-acyl-sn-glycero-3-phosphocholine + H2O <=> 1-Organyl-2-lyso-sn-glycero-3-phosphocholine + Carboxylate (R07387, EC 3.1.1.4). Catalysed by phospholipase A1/A2: CSK29544_00700.
  1,2-Diacyl-sn-glycerol <=> Phosphatidate. ATP + 1,2-Diacyl-sn-glycerol <=> ADP + Phosphatidate (R02240, EC 2.7.1.107). Catalysed by diacylglycerol kinase (ATP): CSK29544_01369.
  N-Acetyl-D-glucosamine 6-phosphate <=> D-Glucosamine 6-phosphate. N-Acetyl-D-glucosamine 6-phosphate + H2O <=> D-Glucosamine 6-phosphate + Acetate (R02059, EC 3.5.1.25). Catalysed by N-acetylglucosamine-6-phosphate deacetylase: CSK29544_03958.
  N-Acetyl-D-glucosamine 6-phosphate <=> N-Acetyl-D-mannosamine 6-phosphate (R02087, EC 5.1.3.9). Catalysed by N-acylglucosamine-6-phosphate 2-epimerase: CSK29544_01776.
  N-Acetyl-D-glucosamine 6-phosphate <=> N-Acetylmuramic acid 6-phosphate. (R)-Lactate + N-Acetyl-D-glucosamine 6-phosphate <=> N-Acetylmuramic acid 6-phosphate + H2O (R08555, EC 4.2.1.126). Catalysed by N-acetylmuramic acid 6-phosphate etherase: CSK29544_01909.
  3-(Methylthio)propanoate <=> 1,2-Dihydroxy-5-(methylthio)pent-1-en-3-one. 1,2-Dihydroxy-5-(methylthio)pent-1-en-3-one + Oxygen <=> 3-(Methylthio)propanoate + Formate + CO (R07363, EC 1.13.11.53). Catalysed by 1,2-dihydroxy-3-keto-5-methylthiopentene dioxygenase: CSK29544_04013.
  Phytic acid <=> Inositol 1,2,3,5,6-pentakisphosphate. Phytic acid + H2O <=> Inositol 1,2,3,5,6-pentakisphosphate + Orthophosphate (R03372, EC 3.1.3.26). Catalysed by 4-phytase / acid phosphatase: CSK29544_03387.
  Lactosylceramide <=> Globotriaosylceramide. H2O + Globotriaosylceramide <=> D-Galactose + Lactosylceramide (R05961, EC 3.2.1.22). Catalysed by alpha-galactosidase: CSK29544_00810.
  Globotriaosylceramide <=> Globoside. H2O + Globoside <=> N-Acetyl-D-galactosamine + Globotriaosylceramide (R05963, EC 3.2.1.52). Catalysed by hexosaminidase: CSK29544_03951.
  GM3 <=> GM2. GM2 + H2O <=> GM3 + N-Acetyl-D-galactosamine (R06004, EC 3.2.1.52). Catalysed by hexosaminidase: CSK29544_03951.
  4-(4-Deoxy-alpha-D-gluc-4-enuronosyl)-D-galacturonate <=> 5-Dehydro-4-deoxy-D-glucuronate. 4-(4-Deoxy-alpha-D-gluc-4-enuronosyl)-D-galacturonate <=> 2 5-Dehydro-4-deoxy-D-glucuronate (R04382, EC 4.2.2.6). Catalysed by oligogalacturonide lyase: CSK29544_01711.
  5-Dehydro-4-deoxy-D-glucuronate <=> (4S)-4,6-Dihydroxy-2,5-dioxohexanoate (R04383, EC 5.3.1.17). Catalysed by 4-deoxy-L-threo-5-hexosulose-uronate ketol-isomerase: CSK29544_01419.
  Digalacturonate <=> 4-Deoxy-L-threo-hex-4-enopyranuronate. Digalacturonate <=> 4-Deoxy-L-threo-hex-4-enopyranuronate + D-Galacturonate (R13198, EC 4.2.2.6). Catalysed by oligogalacturonide lyase: CSK29544_01711.
  4-Deoxy-L-threo-hex-4-enopyranuronate <=> 5-Dehydro-4-deoxy-D-glucuronate (R13196, EC 4.2.99.25). Catalysed by unsaturated pyranuronate lyase: CSK29544_01719.
  CDP-diacylglycerol <=> Phosphatidylglycerophosphate. CDP-diacylglycerol + sn-Glycerol 3-phosphate <=> CMP + Phosphatidylglycerophosphate (R01801, EC 2.7.8.5). Catalysed by CDP-diacylglycerol---glycerol-3-phosphate 3-phosphatidyltransferase: CSK29544_02628.
  Phosphatidylglycerophosphate <=> Phosphatidylglycerol. Phosphatidylglycerophosphate + H2O <=> Phosphatidylglycerol + Orthophosphate (R02029, EC 3.1.3.27). Catalysed by phosphatidylglycerophosphatase A: CSK29544_04160; phosphatidylglycerophosphatase B: CSK29544_02875.
  Cardiolipin <=> Phosphatidylglycerol. 2 Phosphatidylglycerol <=> Cardiolipin + Glycerol (R07390, EC 2.7.8.-). Catalysed by cardiolipin synthase A/B: CSK29544_02846, CSK29544_03858.
  Cardiolipin <=> Phosphatidylglycerol. Phosphatidylglycerol + Phosphatidylethanolamine <=> Cardiolipin + Ethanolamine (R11062, EC 2.7.8.-). Catalysed by cardiolipin synthase C: CSK29544_03647.
  D-Glucose 6-phosphate <=> D-Glucose. ATP + D-Glucose <=> ADP + D-Glucose 6-phosphate (R00299, EC 2.7.1.2). Catalysed by glucokinase: CSK29544_02058.
  D-Glucose 6-phosphate <=> D-Fructose 6-phosphate (R00771, EC 5.3.1.9). Catalysed by glucose-6-phosphate isomerase: CSK29544_01353.
  Lactosylceramide <=> Glucosylceramide. Lactosylceramide + H2O <=> Glucosylceramide + D-Galactose (R03355, EC 3.2.1.23). Catalysed by beta-galactosidase: CSK29544_00440, CSK29544_04272.
  Lactosylceramide sulfate <=> Gangliotriaosylceramide-II3 sulfate. Gangliotriaosylceramide-II3 sulfate + H2O <=> Lactosylceramide sulfate + N-Acetyl-D-galactosamine (R12963, EC 3.2.1.52). Catalysed by hexosaminidase: CSK29544_03951.
  Glutathione <=> Cys-Gly. Glutathione + H2O <=> Cys-Gly + L-Glutamate (R00494, EC 3.4.19.13). Catalysed by gamma-glutamyltranspeptidase / glutathione hydrolase: CSK29544_01189.
  Cys-Gly <=> Glycine + L-Cysteine. Cys-Gly + H2O <=> L-Cysteine + Glycine (R00899, EC 3.4.11.1, 3.4.11.2, 3.4.11.23, 3.4.13.-). Catalysed by leucyl aminopeptidase: CSK29544_00394; aminopeptidase N: CSK29544_03717; dipeptidase D: CSK29544_00049; PepB aminopeptidase: CSK29544_01939.
  Glutathione <=> (5-L-Glutamyl)-L-amino acid. Glutathione + L-Amino acid <=> Cys-Gly + (5-L-Glutamyl)-L-amino acid (R01262, EC 2.3.2.2). Catalysed by gamma-glutamyltranspeptidase / glutathione hydrolase: CSK29544_01189.
  Glutathione <=> R-S-Glutathione. RX + Glutathione <=> Halide + R-S-Glutathione (R03522, EC 2.5.1.18). Catalysed by glutathione S-transferase: CSK29544_01410, CSK29544_02224, CSK29544_03279, CSK29544_03806, CSK29544_1p0001.
  R-S-Glutathione <=> R-S-Cysteinylglycine. R-S-Glutathione + H2O <=> R-S-Cysteinylglycine + L-Glutamate (R03916, EC 2.3.2.2). Catalysed by gamma-glutamyltranspeptidase / glutathione hydrolase: CSK29544_01189.
  R-S-Cysteinylglycine <=> S-Substituted L-cysteine. R-S-Cysteinylglycine + H2O <=> S-Substituted L-cysteine + Glycine (R04951, EC 3.4.11.1, 3.4.11.2, 3.4.11.23, 3.4.13.-). Catalysed by leucyl aminopeptidase: CSK29544_00394; aminopeptidase N: CSK29544_03717; dipeptidase D: CSK29544_00049; PepB aminopeptidase: CSK29544_01939.
  Glutathione disulfide <=> Glutathione. 2 Glutathione + NADP+ <=> Glutathione disulfide + NADPH + H+ (R00115, EC 1.8.1.7). Catalysed by glutathione reductase (NADPH): CSK29544_01144.
  Glutathione <=> 5-Oxoproline + Cys-Gly. Glutathione <=> Cys-Gly + 5-Oxoproline (R11861, EC 4.3.2.7). Catalysed by glutathione-specific gamma-glutamylcyclotransferase: CSK29544_02807.
  Glutathione disulfide <=> Glutathione. Hydrogen peroxide + 2 Glutathione <=> Glutathione disulfide + 2 H2O (R00274, EC 1.11.1.9). Catalysed by glutathione peroxidase: CSK29544_03403.
  4-Hydroxy-2-oxoglutarate <=> Glyoxylate. 4-Hydroxy-2-oxoglutarate <=> Pyruvate + Glyoxylate (R00470, EC 4.1.3.42). Catalysed by 2-dehydro-3-deoxyphosphogluconate aldolase / (4S)-4-hydroxy-2-oxoglutarate aldolase: CSK29544_02701.
  L-Asparagine <=> L-Aspartate. ATP + L-Aspartate + Ammonia <=> AMP + Diphosphate + L-Asparagine (R00483, EC 6.3.1.1). Catalysed by aspartate--ammonia ligase: CSK29544_00951.
  L-Asparagine <=> L-Aspartate. L-Asparagine + H2O <=> L-Aspartate + Ammonia (R00485, EC 3.5.1.1). Catalysed by L-asparaginase: CSK29544_03451.
  L-Asparagine <=> L-Aspartate. ATP + L-Aspartate + L-Glutamine + H2O <=> AMP + Diphosphate + L-Asparagine + L-Glutamate (R00578, EC 6.3.5.4). Catalysed by asparagine synthase (glutamine-hydrolysing): CSK29544_03961.
  ITP <=> IDP. ITP + H2O <=> IDP + Orthophosphate (R00719, EC 3.6.1.73). Catalysed by inosine/xanthosine triphosphatase: CSK29544_00277.
  ITP <=> IMP. ITP + H2O <=> IMP + Diphosphate (R00720, EC 3.6.1.66). Catalysed by XTP/dITP diphosphohydrolase: CSK29544_01650; nucleoside triphosphate diphosphatase: CSK29544_01770.
  ITP <=> IDP. ATP + IDP <=> ADP + ITP (R00722, EC 2.7.4.6). Catalysed by nucleoside-diphosphate kinase: CSK29544_01949.
  Ethanol <=> Acetaldehyde. Ethanol + NADP+ <=> Acetaldehyde + NADPH + H+ (R00746, EC 1.1.1.2). Catalysed by alcohol/geraniol dehydrogenase (NADP+): CSK29544_00388; alcohol dehydrogenase (NADP+): CSK29544_01061, CSK29544_03148.
  Ethanol <=> Acetaldehyde. Ethanol + NAD+ <=> Acetaldehyde + NADH + H+ (R00754, EC 1.1.1.1). Catalysed by S-(hydroxymethyl)glutathione dehydrogenase / alcohol dehydrogenase: CSK29544_02970; acetaldehyde dehydrogenase / alcohol dehydrogenase: CSK29544_02837; alcohol dehydrogenase, propanol-preferring: CSK29544_02938; alcohol dehydrogenase: CSK29544_00790.
  Maltose 6'-phosphate <=> D-Glucose 6-phosphate. H2O + Maltose 6'-phosphate <=> D-Glucose + D-Glucose 6-phosphate (R00838, EC 3.2.1.122). Catalysed by maltose-6'-phosphate glucosidase: CSK29544_00891, CSK29544_01945.
  D-Ribose <=> D-Ribose 5-phosphate. ATP + D-Ribose <=> ADP + D-Ribose 5-phosphate (R01051, EC 2.7.1.15). Catalysed by ribokinase: CSK29544_00959.
  ADP-ribose <=> D-Ribose 5-phosphate. ADP-ribose + H2O <=> AMP + D-Ribose 5-phosphate (R01054, EC 3.6.1.13, 3.6.1.-). Catalysed by ADP-ribose diphosphatase: CSK29544_01637; ADP compounds hydrolase: CSK29544_01231.
  Butanal <=> Butanoyl-CoA. Butanal + CoA + NAD+ <=> Butanoyl-CoA + NADH + H+ (R01172, EC 1.2.1.10). Catalysed by acetaldehyde dehydrogenase / alcohol dehydrogenase: CSK29544_02837.
  2-Oxosuccinamate <=> Oxaloacetate. 2-Oxosuccinamate + H2O <=> Oxaloacetate + Ammonia (R00348, EC 3.5.1.3). Catalysed by omega-amidase: CSK29544_00055.
  Acyl-[acyl-carrier protein] <=> trans-2,3-Dehydroacyl-[acyl-carrier protein]. Acyl-[acyl-carrier protein] + NADP+ <=> trans-2,3-Dehydroacyl-[acyl-carrier protein] + NADPH + H+ (R01404, EC 1.3.1.10). Catalysed by enoyl-[acyl-carrier protein] reductase I: CSK29544_02890.
  5-Methylcytosine <=> Thymine. 5-Methylcytosine + H2O <=> Thymine + Ammonia (R01411, EC 3.5.4.1). Catalysed by cytosine/creatinine deaminase: CSK29544_00335.
  D-Xylose <=> D-Xylulose (R01432, EC 5.3.1.5). Catalysed by xylose isomerase: CSK29544_01084.
  Cob(I)alamin <=> Cobamide coenzyme. ATP + Cob(I)alamin <=> Triphosphate + Cobamide coenzyme (R01492, EC 2.5.1.17). Catalysed by cob(I)alamin adenosyltransferase: CSK29544_02865.
  Deoxycytidine <=> dCMP. dCMP + H2O <=> Deoxycytidine + Orthophosphate (R01664, EC 3.1.3.5, 3.1.3.89, 3.1.3.-). Catalysed by 5'-nucleotidase: CSK29544_03960; 5'/3'-nucleotidase: CSK29544_01793; 5'-deoxynucleotidase: CSK29544_02236; pyrimidine 5'-nucleotidase: CSK29544_00312; 5'-nucleotidase / UDP-sugar diphosphatase: CSK29544_04069.
  Pyridoxal <=> Pyridoxine. Pyridoxine + NADP+ <=> Pyridoxal + NADPH + H+ (R01708, EC 1.1.1.65). Catalysed by pyridoxine 4-dehydrogenase: CSK29544_01070.
  Pyridoxal <=> Pyridoxamine. Pyridoxamine + H2O + Oxygen <=> Pyridoxal + Ammonia + Hydrogen peroxide (R01710, EC 1.4.3.5). Catalysed by pyridoxamine 5'-phosphate oxidase: CSK29544_03282.
  Pyridoxal <=> Pyridoxine. Pyridoxine + Oxygen <=> Pyridoxal + Hydrogen peroxide (R01711, EC 1.4.3.5). Catalysed by pyridoxamine 5'-phosphate oxidase: CSK29544_03282.
